Protein export - Mycobacteroides abscessus subsp. bolletii 50594
KEGG pathway mabb03060
Organism: Mycobacteroides abscessus subsp. bolletii 50594 (Prokaryotes > Bacteria > Actinomycetota > Mycobacteroides)
Genes are placed on KEGG's reference pathway by orthology. The organism may not use every step.
Class: Genetic Information Processing > Folding, sorting and degradation

[Genes]
secY (MASS_3795): preprotein translocase subunit SecY [K03076]
secE (MASS_3908): preprotein translocase subunit SecE [K03073]
MASS_2714: preprotein translocase subunit SecG [K03075]
secD (MASS_2821): preprotein translocase subunit SecD [K03072]
secF (MASS_2820): preprotein translocase subunit SecF [K03074]
yajC (MASS_2822): preprotein translocase subunit YajC [K03210]
MASS_4954: membrane protein OxaA [K03217]
MASS_2317: preprotein translocase subunit SecA [K03070; EC 7.4.2.8]
MASS_3585: preprotein translocase subunit SecA [K03070; EC 7.4.2.8]
MASS_3180: signal recognition particle protein [K03106; EC 3.6.5.4]
MASS_3184: signal recognition particle-docking protein FtsY [K03110]
MASS_1971: putative arsenite-transporting ATPase [K01551; EC 7.3.2.7, 7.3.-.-]
MASS_2114: Sec-independent protein translocase protein TatA/E [K03116]
MASS_1361: sec-independent translocase [K03117]
MASS_2115: Sec-independent protein translocase protein TatC-like protein [K03118]
MASS_3166: signal peptidase I [K03100; EC 3.4.21.89]
MASS_2646: lipoprotein signal peptidase [K03101; EC 3.4.23.36]
